Path2Models BMID000000142252: Carbon fixation in photosynthetic organisms
Organism: Stenotrophomonas maltophilia D457
19 reactions and 13 genes.
The model assigns no subsystems; reactions are grouped by the KEGG pathway of their KEGG reaction, so a group may be only a fragment of its pathway. Arrows are two-way because the pipeline did not curate directions.

1. D-fructose-1,6-bisphosphate D-glyceraldehyde-3-phosphate-lyase (glycerone-phosphate-forming) (MNXR2184_i), EC 4.1.2.13
   D-fructofuranose 1,6-bisphosphate(4-) ⇌ D-glyceraldehyde 3-phosphate + glycerone phosphate  (intracellular)
   Genes: SMD_3400

2. D-glyceraldehyde-3-phosphate:NAD+ oxidoreductase (phosphorylating) (MNXR2549_i), EC 1.2.1.12, 1.2.1.13, 1.2.1.59
   H(+) + NADH(2-) + 3-phosphonato-D-glyceroyl phosphate(4-) ⇌ D-glyceraldehyde 3-phosphate + NAD(+) + phosphate  (intracellular)
   Genes: SMD_3406

3. D-glyceraldehyde-3-phosphate aldose-ketose-isomerase (MNXR5115_i), EC 5.3.1.1
   glycerone phosphate ⇌ D-glyceraldehyde 3-phosphate  (intracellular)
   Genes: SMD_2983

4. Sedoheptulose-7-phosphate:D-glyceraldehyde-3-phosphate glycolaldehyde transferase (MNXR56324_i), EC 2.2.1.1
   sedoheptulose 7-phosphate(2-) + D-glyceraldehyde 3-phosphate ⇌ D-xylulose 5-phosphate(2-) + D-ribose 5-phosphate  (intracellular)
   Genes: SMD_3416

5. D-ribose-5-phosphate aldose-ketose-isomerase (MNXR55894_i), EC 5.3.1.20, 5.3.1.6
   D-ribulose 5-phosphate(2-) ⇌ D-ribose 5-phosphate  (intracellular)
   Genes: SMD_3469

6. D-Ribulose-5-phosphate 3-epimerase (MNXR4653_i), EC 5.1.3.1
   D-xylulose 5-phosphate(2-) ⇌ D-ribulose 5-phosphate(2-)  (intracellular)
   Genes: SMD_3910

7. D-Fructose 6-phosphate:D-glyceraldehyde-3-phosphate glycolaldehyde transferase (MNXR35646_i), EC 2.2.1.1
   D-xylulose 5-phosphate(2-) + D-erythrose 4-phosphate(2-) ⇌ D-glyceraldehyde 3-phosphate + beta-D-fructofuranose 6-phosphate(2-)  (intracellular)
   Genes: SMD_3416

8. D-glyceraldehyde-3-phosphate:NADP+ oxidoreductase (phosphorylating) (MNXR2550_i), EC 1.2.1.13, 1.2.1.59
   H(+) + 3-phosphonato-D-glyceroyl phosphate(4-) + NADPH ⇌ NADP(+) + D-glyceraldehyde 3-phosphate + phosphate  (intracellular)
   Genes: SMD_3406

9. (S)-Malate:NADP+ oxidoreductase(oxaloacetate-decarboxylating) (MNXR3471_i), EC 1.1.1.38, 1.1.1.39, 1.1.1.40, 4.1.1.3
   CO(2) + pyruvate + NADPH ⇌ NADP(+) + (S)-malate  (intracellular)
   Genes: SMD_3541

10. (S)-malate:NAD+ oxidoreductase (MNXR3464_i), EC 1.1.1.299, 1.1.1.37, 1.1.1.38
   H(+) + NADH(2-) + oxaloacetate ⇌ NAD(+) + (S)-malate  (intracellular)
   Genes: SMD_0819

11. (S)-malate:NAD+ oxidoreductase (decarboxylating) (MNXR3470_i), EC 1.1.1.38, 1.1.1.39, 1.1.1.40, 4.1.1.3
   NAD(+) + (S)-malate ⇌ NADH(2-) + CO(2) + pyruvate  (intracellular)
   Genes: SMD_3541

12. phosphate:oxaloacetate carboxy-lyase (adding phosphate;phosphoenolpyruvate-forming) (MNXR4381_i), EC 4.1.1.31
   H(+) + oxaloacetate + phosphate ⇌ CO(2) + H2O + phosphoenolpyruvate  (intracellular)
   Genes: SMD_0666

13. ATP:oxaloacetate carboxy-lyase (transphosphorylating;phosphoenolpyruvate-forming) (MNXR4383_i), EC 4.1.1.49
   CO(2) + ADP + phosphoenolpyruvate ⇌ ATP + oxaloacetate  (intracellular)
   Genes: SMD_0666

14. (S)-malate:NADP+ oxidoreductase (MNXR3468_i), EC 1.1.1.299, 1.1.1.82
   H(+) + oxaloacetate + NADPH ⇌ NADP(+) + (S)-malate  (intracellular)
   Genes: SMD_0819

15. L-Aspartate:2-oxoglutarate aminotransferase (MNXR32641_i), EC 2.6.1.1
   oxaloacetate + L-glutamate ⇌ 2-oxoglutarate + L-aspartate(1-)  (intracellular)
   Genes: SMD_3555

16. L-Alanine:2-oxoglutarate aminotransferase (MNXR32635_i), EC 2.6.1.2
   pyruvate + L-glutamate ⇌ 2-oxoglutarate + L-alanine zwitterion  (intracellular)
   Genes: SMD_3555

17. D-Fructose-1,6-bisphosphate 1-phosphohydrolase (MNXR39683_i), EC 3.1.3.11
   H2O + D-fructofuranose 1,6-bisphosphate(4-) ⇌ beta-D-fructofuranose 6-phosphate(2-) + phosphate  (intracellular)
   Genes: SMD_0017 or SMD_3490

18. Sedoheptulose 1,7-bisphosphate D-glyceraldehyde-3-phosphate-lyase (MNXR2186_i), EC 4.1.2.-, 4.1.2.13
   D-erythrose 4-phosphate(2-) + glycerone phosphate ⇌ sedoheptulose 1,7-bisphosphate(4-)  (intracellular)
   Genes: SMD_3400

19. ATP:3-phospho-D-glycerate 1-phosphotransferase (MNXR4189_i), EC 2.7.2.3
   3-phosphonato-D-glyceroyl phosphate(4-) + ADP ⇌ 3-phospho-D-glycerate + ATP  (intracellular)
   Genes: SMD_3403

Genes: SMD_3400, SMD_3406, SMD_2983, SMD_0017, SMD_3490, SMD_3403, SMD_0819, SMD_3416, SMD_3469, SMD_3910, SMD_3555, SMD_0666, SMD_3541